Cardiolipin Biosynthesis CL(14:0/15:0/15:0/24:0) (SMP0199346)

Organism: Homo sapiens
Category: Metabolic

Description
Cardiolipin (CL) is an important component of the inner mitochondrial membrane where it constitutes about 20% of the total lipid composition. It is essential for the optimal function of numerous enzymes that are involved in mitochondrial energy metabolism (Wikipedia). Cardiolipin biosynthesis occurs mainly in the mitochondria, but there also exists an alternative synthesis route for CDP-diacylglycerol that takes place in the endoplasmic reticulum. This second route may supplement this pathway. All membrane-localized enzymes are coloured dark green in the image. First, dihydroxyacetone phosphate (or glycerone phosphate) from glycolysis is used by the cytosolic enzyme glycerol-3-phosphate dehydrogenase [NAD(+)] to synthesize sn-glycerol 3-phosphate. Second, the mitochondrial outer membrane enzyme glycerol-3-phosphate acyltransferase esterifies an acyl-group to the sn-1 position of sn-glycerol 3-phosphate to form 1-acyl-sn-glycerol 3-phosphate (lysophosphatidic acid or LPA). Third, the enzyme 1-acyl-sn-glycerol-3-phosphate acyltransferase converts LPA into phosphatidic acid (PA or 1,2-diacyl-sn-glycerol 3-phosphate) by esterifying an acyl-group to the sn-2 position of the glycerol backbone. PA is then transferred to the inner mitochondrial membrane to continue cardiolipin synthesis. Fourth, magnesium-dependent phosphatidate cytidylyltransferase catalyzes the conversion of PA into CDP-diacylglycerol. Fifth, CDP-diacylglycerol--glycerol-3-phosphate 3-phosphatidyltransferase synthesizes phosphatidylglycerophosphate (PGP). Sixth, phosphatidylglycerophosphatase and protein-tyrosine phosphatase dephosphorylates PGP to form phosphatidylglycerol (PG). Last, cardiolipin synthase catalyzes the synthesis of cardiolipin by transferring a phosphatidyl group from a second CDP-diacylglycerol to PG. It requires a divalent metal cation cofactor.

Reactions among these elements
1. Dihydroxyacetone phosphate + NADH => Glycerol 3-phosphate + NAD; catalyst: Glycerol-3-phosphate dehydrogenase [NAD(+)], cytoplasmic (GPD1)
2. CDP-DG(14:0/15:0) + Glycerol 3-phosphate => PGP(14:0/15:0) + Cytidine monophosphate; catalyst: CDP-diacylglycerol--glycerol-3-phosphate 3-phosphatidyltransferase, mitochondrial
3. Tetradecanoyl-CoA  + Glycerol 3-phosphate => Coenzyme A + LysoPA(14:0/0:0); catalyst: Glycerol-3-phosphate acyltransferase (GPAM), glycerol-3-phosphate acyltransferase
4. LysoPA(14:0/0:0) + Pentadecanoyl-CoA => Coenzyme A + PA(14:0/15:0); catalyst: 1-Acyl-sn-glycerol-3-phosphate acyltransferase epsilon

Proteins
Glycerol-3-phosphate dehydrogenase [NAD(+)], cytoplasmic (GPD1, P21695); 1-Acyl-sn-glycerol-3-phosphate acyltransferase epsilon (AGPAT5, Q9NUQ2); Phosphatidate cytidylyltransferase 2 (CDS2, O95674); CDP-diacylglycerol--glycerol-3-phosphate 3-phosphatidyltransferase, mitochondrial (PGS1, Q32NB8); Phosphatidylglycerophosphatase and protein-tyrosine phosphatase 1 (PTPMT1, Q8WUK0); Cardiolipin synthase (CRLS1, Q9UJA2); Glycerol-3-phosphate acyltransferase

Genes in the diagram
GPAM

Metabolites
CDP-DG(14:0/15:0); CDP-DG(15:0/24:0); CL(14:0/15:0/15:0/24:0); Coenzyme A; Cytidine monophosphate; Cytidine triphosphate; Dihydroxyacetone phosphate; Glycerol 3-phosphate; Hydrogen Ion; LysoPA(14:0/0:0); NAD; NADH; PA(14:0/15:0); Pentadecanoyl-CoA; PG(16:0/16:0); PGP(14:0/15:0); Phosphate; Pyrophosphate; Tetradecanoyl-CoA ; Water

References
PMID 16678169, PMID 21173190, PMID 22409430, PMID 16460752, PMID 24549054, PMID 7772607, PMID 14702039, PMID 17974005